ECO_iJO1366 (wbryant/incognito): Nucleotide Salvage Pathway
Organism: Escherichia coli str. K-12 substr. MG1655
140 reactions and 78 genes.

- 2',3'-Cyclic UMP + H2O => 3'-UMP + H+ in the periplasm. 2',3'-cyclic-nucleotide phosphodiesterase (UMP) (periplasm) (EC 3.1.4.16), encoded by cpdB [b4213].
- 3'-UMP + H2O => Phosphate + Uridine in the periplasm. 3'-nucleotidase (UMP) (periplasm) (EC 3.1.3.6), encoded by cpdB [b4213].
- 2',3'-Cyclic CMP + H2O => 3'-cmp + H+ in the periplasm. 2',3'-cyclic-nucleotide phosphodiesterase (CMP) (periplasm) (EC 3.1.4.16), encoded by cpdB [b4213].
- 3'-cmp + H2O => Cytidine + Phosphate in the periplasm. 3'-nucleotidase (CMP) (periplasm) (EC 3.1.3.6), encoded by cpdB [b4213].
- 2',3'-Cyclic AMP + H2O => 3'-AMP + H+ in the periplasm. 2',3'-cyclic-nucleotide phosphodiesterase (AMP) (periplasm) (EC 3.1.4.16), encoded by cpdB [b4213].
- 3'-AMP + H2O => Adenosine + Phosphate in the periplasm. 3'-nucleotidase (AMP) (periplasm) (EC 3.1.3.6), encoded by cpdB [b4213].
- 2',3'-Cyclic GMP + H2O => 3'-GMP + H+ in the periplasm. 2',3'-cyclic-nucleotide phosphodiesterase (GMP) (periplasm) (EC 3.1.4.16), encoded by cpdB [b4213].
- 3'-GMP + H2O => Guanosine + Phosphate in the periplasm. 3'-nucleotidase (GMP) (periplasm) (EC 3.1.3.6), encoded by cpdB [b4213].
- AMP + ATP <=> 2 ADP in the cytoplasm. adenylate kinase (EC 2.7.4.3), encoded by adk [b0474].
- AMP + GTP <=> ADP + GDP in the cytoplasm. adentylate kinase (GTP) (EC 2.7.4.10, 2.7.4.4), encoded by adk [b0474].
- ATP => cAMP + Diphosphate in the cytoplasm. adenylate cyclase (EC 4.6.1.1), encoded by cyaA [b3806].
- cAMP + H2O => AMP + H+ in the cytoplasm. 3',5'-cyclic-nucleotide phosphodiesterase (EC 3.1.4.17), encoded by dosP [b1489].
- ADPribose + H2O => AMP + 2 H+ + alpha-D-Ribose 5-phosphate in the cytoplasm. ADPribose diphosphatase (EC 3.6.1.13), encoded by nudE [b3397] or nudF [b3034].
- AMP + H2O => Adenine + alpha-D-Ribose 5-phosphate in the cytoplasm. AMP nucleosidase (EC 3.2.2.4), encoded by amn [b1982].
- Adenine + H+ + H2O => Hypoxanthine + Ammonium in the cytoplasm. adenine deaminase (EC 3.5.4.2), encoded by adeD [b3665].
- H2O + Hypoxanthine + NAD+ => H+ + NADH + Xanthine in the cytoplasm. hypoxanthine dehydrogenase (EC 1.17.1.4), encoded by xdhA [b2866] and xdhB [b2867] and xdhC [b2868].
- Phosphate + Xanthosine <=> alpha-D-Ribose 1-phosphate + Xanthine in the cytoplasm. purine-nucleoside phosphorylase (Xanthosine) (EC 2.4.2.1), encoded by xapA [b2407].
- Adenosine + Phosphate <=> Adenine + alpha-D-Ribose 1-phosphate in the cytoplasm. purine-nucleoside phosphorylase (Adenosine) (EC 2.4.2.1), encoded by deoD [b4384].
- Adenine + 5-Phospho-alpha-D-ribose 1-diphosphate => AMP + Diphosphate in the cytoplasm. adenine phosphoribosyltransferase (EC 2.4.2.7), encoded by apt [b0469].
- Deoxyadenosine + Phosphate <=> 2-Deoxy-D-ribose 1-phosphate + Adenine in the cytoplasm. purine-nucleoside phosphorylase (Deoxyadenosine) (EC 2.4.2.1), encoded by deoD [b4384].
- Deoxyuridine + Phosphate <=> 2-Deoxy-D-ribose 1-phosphate + Uracil in the cytoplasm. deoxyuridine phosphorylase (EC 2.4.2.1, 2.4.2.2, 2.4.2.3), encoded by deoA [b4382] or deoD [b4384].
- Deoxyguanosine + Phosphate <=> 2-Deoxy-D-ribose 1-phosphate + Guanine in the cytoplasm. purine-nucleoside phosphorylase (Deoxyguanosine) (EC 2.4.2.1), encoded by xapA [b2407] or deoD [b4384].
- Deoxyinosine + Phosphate <=> 2-Deoxy-D-ribose 1-phosphate + Hypoxanthine in the cytoplasm. purine-nucleoside phosphorylase (Deoxyinosine) (EC 2.4.2.1), encoded by xapA [b2407] or deoD [b4384].
- Phosphate + Thymidine <=> 2-Deoxy-D-ribose 1-phosphate + Thymine in the cytoplasm. thymidine phosphorylase (EC 2.4.2.4), encoded by deoA [b4382].
- Hypoxanthine + 5-Phospho-alpha-D-ribose 1-diphosphate => IMP + Diphosphate in the cytoplasm. hypoxanthine phosphoribosyltransferase (Hypoxanthine) (EC 2.4.2.8), encoded by gpt [b0238] or hpt [b0125].
- H2O + IMP => Inosine + Phosphate in the cytoplasm. 5'-nucleotidase (IMP) (EC 3.1.3.5), encoded by umpG [b2744].
- H2O + Inosine => Hypoxanthine + D-Ribose in the cytoplasm. Inosine hydrolase (EC 3.2.2.8), encoded by rihC [b0030].
- Inosine + Phosphate <=> Hypoxanthine + alpha-D-Ribose 1-phosphate in the cytoplasm. purine-nucleoside phosphorylase (Inosine) (EC 2.4.2.1), encoded by xapA [b2407] or deoD [b4384].
- Guanosine + Phosphate <=> Guanine + alpha-D-Ribose 1-phosphate in the cytoplasm. purine-nucleoside phosphorylase (Guanosine) (EC 2.4.2.1), encoded by xapA [b2407] or deoD [b4384].
- Guanine + H+ + H2O => Ammonium + Xanthine in the cytoplasm. guanine deaminase (EC 3.5.4.3), encoded by guaD [b2883].
- H2O + NAD+ + Xanthine => H+ + NADH + Urate in the cytoplasm. xanthine dehydrogenase (EC 1.1.1.204), encoded by xdhA [b2866] and xdhB [b2867] and xdhC [b2868].
- 5-Phospho-alpha-D-ribose 1-diphosphate + Xanthine => Diphosphate + Xanthosine 5'-phosphate in the cytoplasm. xanthine phosphoribosyltransferase (EC 2.4.2.22), encoded by gpt [b0238].
- H2O + Xanthosine 5'-phosphate => Phosphate + Xanthosine in the cytoplasm. 5'-nucleotidase (XMP) (EC 3.1.3.5), encoded by umpG [b2744].
- H2O + Xanthosine => D-Ribose + Xanthine in the cytoplasm. Xanthosine hydrolase (EC 3.2.2.8), encoded by rihC [b0030].
- Guanine + 5-Phospho-alpha-D-ribose 1-diphosphate => GMP + Diphosphate in the cytoplasm. guanine phosphoribosyltransferase (EC 2.4.2.8), encoded by gpt [b0238] or hpt [b0125].
- ATP + GMP <=> ADP + GDP in the cytoplasm. guanylate kinase (GMP:ATP) (EC 2.7.4.8), encoded by gmk [b3648].
- GMP + H2O => Guanosine + Phosphate in the cytoplasm. 5'-nucleotidase (GMP) (EC 3.1.3.5), encoded by umpG [b2744].
- ATP + Guanosine => ADP + GMP + H+ in the cytoplasm. guanosine kinase (EC 2.7.1.73), encoded by gsk [b0477].
- Phosphate + Uridine <=> alpha-D-Ribose 1-phosphate + Uracil in the cytoplasm. pyrimidine-nucleoside phosphorylase (uracil) (EC 2.4.2.2), encoded by udp [b3831].
- 5,6-dihydrouracil + NAD+ <=> H+ + NADH + Uracil in the cytoplasm. dihydrouracil dehydrogenase (NAD) (EC 1.3.1.1), encoded by preA [b2147] and preT [b2146].
- H+ + NADH + O2 + Uracil => NAD+ + Ureidoacrylate peracid in the cytoplasm. pyrimidine oxygenase, encoded by rutA [b1012] and rutF [b1007].
- H2O + Ureidoacrylate peracid => Carbamate + H+ + Peroxyaminoacrylate in the cytoplasm. peroxyureidoacrylate hydrolase (EC 3.5.1.110), encoded by rutB [b1011].
- Carbamate + 2 H+ => CO2 + Ammonium in the cytoplasm. carbamate deaminase (EC 3.5.1.110, 4.2.1.104), spontaneous (no gene).
- NADH + Peroxyaminoacrylate => 3-Aminoacrylate + H2O + NAD+ in the cytoplasm. peroxyaminoacrylate reductase, encoded by rutC [b1010].
- 3-Aminoacrylate + H+ + H2O => Malonate semialdehyde + Ammonium in the cytoplasm. 3-aminoacrylate hydrolase (EC 3.5.1.-), encoded by rutD [b1009].
- H+ + Malonate semialdehyde + NADPH => 3-Hydroxypropanoate + NADP+ in the cytoplasm. malonic semialdehyde reductase (EC 1.1.1.-, 1.1.1.298), encoded by rutE [b1008] or ydfG [b1539].
- 5-Phospho-alpha-D-ribose 1-diphosphate + Uracil => Diphosphate + UMP in the cytoplasm. uracil phosphoribosyltransferase (EC 2.4.2.9), encoded by upp [b2498].
- H2O + UMP => Phosphate + Uridine in the cytoplasm. 5'-nucleotidase (UMP) (EC 3.1.3.5), encoded by umpG [b2744] or yjjG [b4374].
- GTP + Uridine => GDP + H+ + UMP in the cytoplasm. uridine kinase (GTP:Uridine) (EC 2.7.1.48), encoded by udk [b2066].
- ATP + UMP <=> ADP + UDP in the cytoplasm. UMP kinase (EC 2.7.4.14), encoded by cmk [b0910] or pyrH [b0171].
- ATP + Inosine => ADP + H+ + IMP in the cytoplasm. insosine kinase (EC 2.7.1.73), encoded by gsk [b0477].
- 2 ATP + H+ => P1,P4-Bis(5'-adenosyl) tetraphosphate + Diphosphate in the cytoplasm. Ap4A synthetase (EC 2.7.7), encoded by lysU [b4129].
- P1,P4-Bis(5'-adenosyl) tetraphosphate + H2O => 2 ADP + 2 H+ in the cytoplasm. Ap4A hydrolase (EC 3.6.1.41), encoded by apaH [b0049].
- P1,P5-Bis(5'-adenosyl) pentaphosphate + H2O => ADP + ATP + 2 H+ in the cytoplasm. Ap5A hydrolase (EC 3.6.1.61), encoded by apaH [b0049].
- ATP + H+ + H2O => ITP + Ammonium in the cytoplasm. ATP amine hydrolysis (spontaneous) (EC 3.5.4.17, 3.5.4.18), spontaneous (no gene).
- AMP + ITP <=> ADP + IDP in the cytoplasm. adentylate kinase (ITP), encoded by adk [b0474].
- H2O + ITP => H+ + IDP + Phosphate in the cytoplasm. nucleoside-triphosphatase (ITP) (EC 3.6.1.15), encoded by rsgA [b4161] or yjjX [b4394].
- H2O + ITP => H+ + IMP + Diphosphate in the cytoplasm. Nucleoside triphosphate pyrophosphorylase (itp) (EC 3.6.1.19), encoded by rdgB [b2954].
- CMP + H2O => Cytosine + alpha-D-Ribose 5-phosphate in the cytoplasm. CMP nucleosidase (EC 3.2.2.10), no gene assigned.
- Cytosine + H+ + H2O => Ammonium + Uracil in the cytoplasm. Cytosine deaminase (EC 3.5.4.1), encoded by codA [b0337].
- ATP + CMP <=> ADP + CDP in the cytoplasm. cytidylate kinase (CMP) (EC 2.7.4.14), encoded by cmk [b0910].
- ATP + CDP <=> ADP + CTP in the cytoplasm. nucleoside-diphosphate kinase (ATP:CDP) (EC 2.7.4.6), encoded by ndk [b2518] or adk [b0474].
- CTP + H2O => CDP + H+ + Phosphate in the cytoplasm. nucleoside-triphosphatase (CTP) (EC 3.6.1.15), encoded by rsgA [b4161].
- CDP + Reduced thioredoxin => dCDP + H2O + Oxidized thioredoxin in the cytoplasm. ribonucleoside-diphosphate reductase (CDP) (EC 1.17.4.1), encoded by ((nrdA [b2234] and nrdB [b2235]) and trxA [b3781]) or ((nrdA [b2234] and nrdB [b2235]) and trxC [b2582]).
- ATP + dCMP <=> ADP + dCDP in the cytoplasm. cytidylate kinase (dCMP) (EC 2.7.4.14), encoded by cmk [b0910].
- ATP + dCDP <=> ADP + dCTP in the cytoplasm. nucleoside-diphosphate kinase (ATP:dCDP) (EC 2.7.4.6), encoded by adk [b0474] or ndk [b2518].
- dCTP + H+ + H2O => dUTP + Ammonium in the cytoplasm. dCTP deaminase (EC 3.5.4.13), encoded by dcd [b2065].
- dUTP + H2O => dUMP + H+ + Diphosphate in the cytoplasm. dUTP diphosphatase (EC 3.6.1.23), encoded by dut [b3640] or nudI [b2251].
- dUMP + H2O => Deoxyuridine + Phosphate in the cytoplasm. 5'-nucleotidase (dUMP) (EC 3.1.3.5), encoded by yfbR [b2291] or umpG [b2744] or yjjG [b4374].
- ATP + Deoxyuridine => ADP + dUMP + H+ in the cytoplasm. deoxyuridine kinase (ATP:Deoxyuridine) (EC 2.7.1.145, 2.7.1.21), encoded by tdk [b1238].
- dUMP + 5,10-Methylenetetrahydrofolate => 7,8-Dihydrofolate + dTMP in the cytoplasm. thymidylate synthase (EC 2.1.1.45), encoded by thyA [b2827].
- ATP + dTMP <=> ADP + dTDP in the cytoplasm. dTMP kinase (EC 2.7.4.9), encoded by tmk [b1098].
- ATP + dTDP <=> ADP + dTTP in the cytoplasm. nucleoside-diphosphate kinase (ATP:dTDP) (EC 2.7.4.6), encoded by adk [b0474] or ndk [b2518].
- dTTP + H2O => dTMP + H+ + Diphosphate in the cytoplasm. Nucleoside triphosphate pyrophosphorylase (dttp) (EC 3.6.1.19, 3.6.1.9), encoded by mazG [b2781] or nudI [b2251].
- dTMP + H2O => Phosphate + Thymidine in the cytoplasm. 5'-nucleotidase (dTMP) (EC 3.1.3.5), encoded by yfbR [b2291] or umpG [b2744] or yjjG [b4374].
- ATP + Thymidine => ADP + dTMP + H+ in the cytoplasm. thymidine kinase (ATP:thymidine) (EC 2.7.1.21), encoded by tdk [b1238].
- ATP + dUDP <=> ADP + dUTP in the cytoplasm. nucleoside-diphosphate kinase (ATP:dUDP) (EC 2.7.4.6), encoded by ndk [b2518] or adk [b0474].
- dCTP + H2O => dCMP + H+ + Diphosphate in the cytoplasm. Nucleoside triphosphate pyrophosphorylase (dctp) (EC 3.6.1.12, 3.6.1.65, 3.6.1.9), encoded by mazG [b2781] or nudI [b2251] or nudG [b1759].
- dCMP + H2O => Deoxycytidine + Phosphate in the cytoplasm. 5'-nucleotidase (dCMP) (EC 3.1.3.5), encoded by umpG [b2744] or yfbR [b2291].
- Deoxycytidine + H+ + H2O => Deoxyuridine + Ammonium in the cytoplasm. deoxycytidine deaminase (EC 3.5.4.14), encoded by cdd [b2143].
- CDP + glutaredoxin (reduced) => dCDP + glutaredoxin (oxidized) + H2O in the cytoplasm. ribonucleoside-diphosphate reductase (CDP) (glutaredoxin), encoded by (grxA [b0849] and (nrdE [b2675] and nrdF [b2676])) or (grxC [b3610] and (nrdE [b2675] and nrdF [b2676])) or (grxD [b1654] and (nrdE [b2675] and nrdF [b2676])) or (grxB [b1064] and (nrdE [b2675] and nrdF [b2676])).
- CTP + H2O => CMP + H+ + Diphosphate in the cytoplasm. Nucleoside triphosphate pyrophosphorylase (ctp) (EC 3.6.1.65, 3.6.1.8, 3.6.1.9), encoded by nudG [b1759] or mazG [b2781].
- CTP + 2 Flavodoxin reduced + 2 H+ => dCTP + 2 flavodoxin semi oxidized + H2O in the cytoplasm. ribonucleoside-triphosphate reductase (CTP) (flavodoxin), encoded by (fldA [b0684] and fpr [b3924] and nrdD [b4238] and nrdG [b4237]) or (fldB [b2895] and fpr [b3924] and nrdD [b4238] and nrdG [b4237]) or (fldA [b0684] and nrdD [b4238]) or (fldB [b2895] and nrdD [b4238]).
- P1,P4-Bis(5'-guanosyl) tetraphosphate + H2O => 2 GDP + 2 H+ in the cytoplasm. Gp4G hydrolase, encoded by apaH [b0049].
- GTP + H+ + H2O => Ammonium + XTP in the cytoplasm. GTP amine hydrolysis (spontaneous), spontaneous (no gene).
- H2O + XTP => H+ + Phosphate + XDP in the cytoplasm. nucleoside-triphosphatase (XTP) (EC 3.6.1.15), encoded by yjjX [b4394].
- H2O + XTP => H+ + Diphosphate + Xanthosine 5'-phosphate in the cytoplasm. Nucleoside triphosphate pyrophosphorylase (xtp) (EC 3.6.1.19), encoded by rdgB [b2954].
- GTP => 3',5'-Cyclic GMP + Diphosphate in the cytoplasm. guanylate cyclase (EC 4.6.1.2), no gene assigned.
- 3',5'-Cyclic GMP + H2O => GMP + H+ in the cytoplasm. 3',5'-cyclic-nucleotide phosphodiesterase (EC 3.1.4.17), encoded by dosP [b1489].
- ATP + GDP <=> ADP + GTP in the cytoplasm. nucleoside-diphosphate kinase (ATP:GDP) (EC 2.7.4.6), encoded by adk [b0474] or ndk [b2518].
- ATP + UDP <=> ADP + UTP in the cytoplasm. nucleoside-diphosphate kinase (ATP:UDP) (EC 2.7.4.6), encoded by adk [b0474] or ndk [b2518].
- H2O + UTP => H+ + Diphosphate + UMP in the cytoplasm. Nucleoside triphosphate pyrophosphorylase (utp) (EC 3.6.1.8, 3.6.1.9), encoded by mazG [b2781].
- 2 Flavodoxin reduced + 2 H+ + UTP => dUTP + 2 flavodoxin semi oxidized + H2O in the cytoplasm. ribonucleoside-triphosphate reductase (UTP) (flavodoxin), encoded by (fldA [b0684] and fpr [b3924] and nrdD [b4238] and nrdG [b4237]) or (fldB [b2895] and fpr [b3924] and nrdD [b4238] and nrdG [b4237]) or (fldA [b0684] and nrdD [b4238]) or (fldB [b2895] and nrdD [b4238]).
- ATP + H+ + Nicotinate D-ribonucleotide <=> Deamino-NAD+ + Diphosphate in the cytoplasm. nicotinate-nucleotide adenylyltransferase (EC 2.7.7.18), encoded by nadD [b0639].
- H2O + Xanthosine 5'-phosphate => Phosphate + Xanthosine in the periplasm. 5'-nucleotidase (XMP) (EC 3.1.3.5), encoded by ushA [b0480] or aphA [b4055].
- H2O + IMP => Inosine + Phosphate in the periplasm. 5'-nucleotidase (IMP) (EC 3.1.3.5), encoded by ushA [b0480] or aphA [b4055].
- dIMP + H2O => Deoxyinosine + Phosphate in the periplasm. 5'-nucleotidase (dIMP) (periplasm) (EC 3.1.3.5), encoded by ushA [b0480] or aphA [b4055].
- dUMP + H2O => Deoxyuridine + Phosphate in the periplasm. 5'-nucleotidase (dUMP) (EC 3.1.3.5), encoded by ushA [b0480] or aphA [b4055].
- H2O + UMP => Phosphate + Uridine in the periplasm. 5'-nucleotidase (UMP) (EC 3.1.3.5), encoded by ushA [b0480] or aphA [b4055].
- dCMP + H2O => Deoxycytidine + Phosphate in the periplasm. 5'-nucleotidase (dCMP) (EC 3.1.3.5), encoded by ushA [b0480] or aphA [b4055].
- CMP + H2O => Cytidine + Phosphate in the cytoplasm. 5'-nucleotidase (CMP) (EC 3.1.3.5), encoded by umpG [b2744].
- Cytidine + H+ + H2O => Ammonium + Uridine in the cytoplasm. cytidine deaminase (EC 3.5.4.5), encoded by cdd [b2143].
- Cytidine + GTP => CMP + GDP + H+ in the cytoplasm. cytidine kinase (GTP) (EC 2.7.1.213, 2.7.1.48), encoded by udk [b2066].
- CMP + H2O => Cytidine + Phosphate in the periplasm. 5'-nucleotidase (CMP) (EC 3.1.3.5), encoded by ushA [b0480] or aphA [b4055].
- dTMP + H2O => Phosphate + Thymidine in the periplasm. 5'-nucleotidase (dTMP) (EC 3.1.3.5), encoded by ushA [b0480] or aphA [b4055].
- dAMP + H2O => Deoxyadenosine + Phosphate in the periplasm. 5'-nucleotidase (dAMP) (EC 3.1.3.5), encoded by ushA [b0480] or aphA [b4055].
- AMP + H2O => Adenosine + Phosphate in the cytoplasm. 5'-nucleotidase (AMP) (EC 3.1.3.5), encoded by umpG [b2744].
- Adenosine + H+ + H2O => Inosine + Ammonium in the cytoplasm. Adenosine deaminase (EC 3.5.4.4), encoded by add [b1623].
- Adenosine + ATP => ADP + AMP + H+ in the cytoplasm. adenosine kinase (EC 2.7.1.20), encoded by adk [b0474].
- AMP + H2O => Adenosine + Phosphate in the periplasm. 5'-nucleotidase (AMP) (EC 3.1.3.5), encoded by ushA [b0480] or aphA [b4055].
- dGMP + H2O => Deoxyguanosine + Phosphate in the periplasm. 5'-nucleotidase (dGMP) (EC 3.1.3.5), encoded by ushA [b0480] or aphA [b4055].
- GMP + H2O => Guanosine + Phosphate in the periplasm. 5'-nucleotidase (GMP) (EC 3.1.3.5), encoded by ushA [b0480] or aphA [b4055].
- ATP + H2O => ADP + H+ + Phosphate in the cytoplasm. nucleoside-triphosphatase (ATP) (EC 3.6.1.15), encoded by hscC [b0650] or rsgA [b4161].
- GTP + H2O => GDP + H+ + Phosphate in the cytoplasm. nucleoside-triphosphatase (GTP) (EC 3.6.1.15), encoded by rsgA [b4161].
- GTP + H2O => GDP + H+ + Phosphate in the periplasm. nucleoside-triphosphatase (GTP) (periplasm) (EC 3.6.1.15), encoded by appA [b0980].
- GTP + H2O => GMP + H+ + Diphosphate in the cytoplasm. Nucleoside triphosphate pyrophosphorylase (gtp) (EC 3.6.1.-, 3.6.1.8, 3.6.1.9), encoded by mutT [b0099] or mazG [b2781].
- ATP + H2O => AMP + H+ + Diphosphate in the cytoplasm. Nucleoside triphosphate pyrophosphorylase (atp) (EC 3.6.1.8, 3.6.1.9), encoded by mazG [b2781].
- GTP + H2O => Guanosine + Inorganic triphosphate in the cytoplasm. Nucleoside triphosphate tripolyhydrolase (EC 3.1.5.1), encoded by dgt [b0160].
- ADP + Reduced thioredoxin => dADP + H2O + Oxidized thioredoxin in the cytoplasm. ribonucleoside-diphosphate reductase (ADP) (EC 1.17.4.1), encoded by ((nrdA [b2234] and nrdB [b2235]) and trxC [b2582]) or ((nrdA [b2234] and nrdB [b2235]) and trxA [b3781]).
- ATP + dAMP <=> ADP + dADP in the cytoplasm. deoxyadenylate kinase (EC 2.7.4.11), encoded by adk [b0474].
- ATP + dADP <=> ADP + dATP in the cytoplasm. nucleoside-diphosphate kinase (ATP:dADP) (EC 2.7.4.6), encoded by adk [b0474] or ndk [b2518].
- dATP + H+ + H2O => dITP + Ammonium in the cytoplasm. dATP amine hydrolysis (spontaneous), spontaneous (no gene).
- dITP + H2O => dIDP + H+ + Phosphate in the cytoplasm. nucleoside-triphosphatase (dITP) (EC 3.6.1.15), encoded by yjjX [b4394].
- dITP + H2O => dIMP + H+ + Diphosphate in the cytoplasm. Nucleoside triphosphate pyrophosphorylase (ditp) (EC 3.6.1.19), encoded by rdgB [b2954].
- dIMP + H2O => Deoxyinosine + Phosphate in the cytoplasm. 5'-nucleotidase (dIMP) (EC 3.1.3.5), encoded by yfbR [b2291] or umpG [b2744].
- dATP + H2O => dAMP + H+ + Diphosphate in the cytoplasm. Nucleoside triphosphate pyrophosphorylase (datp) (EC 3.6.1.19, 3.6.1.9), encoded by mazG [b2781] or nudB [b1865].
- dAMP + H2O => Deoxyadenosine + Phosphate in the cytoplasm. 5'-nucleotidase (dAMP) (EC 3.1.3.5), encoded by yfbR [b2291] or umpG [b2744].
- Deoxyadenosine + H+ + H2O => Deoxyinosine + Ammonium in the cytoplasm. Deoxyadenosine deaminase (EC 3.5.4.4), encoded by add [b1623].
- ADP + glutaredoxin (reduced) => dADP + glutaredoxin (oxidized) + H2O in the cytoplasm. ribonucleoside-diphosphate reductase (ADP) (glutaredoxin), encoded by (grxB [b1064] and (nrdE [b2675] and nrdF [b2676])) or (grxC [b3610] and (nrdE [b2675] and nrdF [b2676])) or (grxD [b1654] and (nrdE [b2675] and nrdF [b2676])) or (grxA [b0849] and (nrdE [b2675] and nrdF [b2676])).
- GDP + Reduced thioredoxin => dGDP + H2O + Oxidized thioredoxin in the cytoplasm. ribonucleoside-diphosphate reductase (GDP) (EC 1.17.4.1), encoded by ((nrdA [b2234] and nrdB [b2235]) and trxA [b3781]) or ((nrdA [b2234] and nrdB [b2235]) and trxC [b2582]).
- ATP + dGMP <=> ADP + dGDP in the cytoplasm. deoxyguanylate kinase (dGMP:ATP) (EC 2.7.4.8), encoded by gmk [b3648].
- ATP + dGDP <=> ADP + dGTP in the cytoplasm. nucleoside-diphosphate kinase (ATP:dGDP) (EC 2.7.4.6), encoded by adk [b0474] or ndk [b2518].
- dGTP + H2O => dGMP + H+ + Diphosphate in the cytoplasm. Nucleoside triphosphate pyrophosphorylase (dgtp) (EC 3.6.1.-, 3.6.1.19, 3.6.1.9), encoded by mutT [b0099] or mazG [b2781].
- dGMP + H2O => Deoxyguanosine + Phosphate in the cytoplasm. 5'-nucleotidase (dGMP) (EC 3.1.3.5), encoded by yfbR [b2291] or umpG [b2744].
- dGTP + H2O => Deoxyguanosine + Inorganic triphosphate in the cytoplasm. Nucleoside triphosphate tripolyhydrolase (EC 3.1.5.1), encoded by dgt [b0160].
- GDP + glutaredoxin (reduced) => dGDP + glutaredoxin (oxidized) + H2O in the cytoplasm. ribonucleoside-diphosphate reductase (GDP) (glutaredoxin), encoded by (grxA [b0849] and (nrdE [b2675] and nrdF [b2676])) or (grxC [b3610] and (nrdE [b2675] and nrdF [b2676])) or (grxB [b1064] and (nrdE [b2675] and nrdF [b2676])) or (grxD [b1654] and (nrdE [b2675] and nrdF [b2676])).
- Reduced thioredoxin + UDP => dUDP + H2O + Oxidized thioredoxin in the cytoplasm. ribonucleoside-diphosphate reductase (UDP) (EC 1.17.4.1), encoded by ((nrdA [b2234] and nrdB [b2235]) and trxA [b3781]) or ((nrdA [b2234] and nrdB [b2235]) and trxC [b2582]).
- glutaredoxin (reduced) + UDP => dUDP + glutaredoxin (oxidized) + H2O in the cytoplasm. ribonucleoside-diphosphate reductase (UDP) (glutaredoxin), encoded by (grxA [b0849] and (nrdE [b2675] and nrdF [b2676])) or (grxB [b1064] and (nrdE [b2675] and nrdF [b2676])) or (grxC [b3610] and (nrdE [b2675] and nrdF [b2676])) or (grxD [b1654] and (nrdE [b2675] and nrdF [b2676])).
- ATP + 2 Flavodoxin reduced + 2 H+ => dATP + 2 flavodoxin semi oxidized + H2O in the cytoplasm. ribonucleoside-triphosphate reductase (ATP) (flavodoxin), encoded by (fldA [b0684] and fpr [b3924] and nrdD [b4238] and nrdG [b4237]) or (fldB [b2895] and fpr [b3924] and nrdD [b4238] and nrdG [b4237]) or (fldA [b0684] and nrdD [b4238]) or (fldB [b2895] and nrdD [b4238]).
- 2 Flavodoxin reduced + GTP + 2 H+ => dGTP + 2 flavodoxin semi oxidized + H2O in the cytoplasm. ribonucleoside-triphosphate reductase (GTP) (flavodoxin), encoded by (fldA [b0684] and fpr [b3924] and nrdD [b4238] and nrdG [b4237]) or (fldB [b2895] and fpr [b3924] and nrdD [b4238] and nrdG [b4237]) or (fldA [b0684] and nrdD [b4238]) or (fldB [b2895] and nrdD [b4238]).

Genes: cpdB, rutD, add, adeD, adk, cyaA, nudE, nudF, apt, amn, apaH, lysU, codA, cdd, udk, cmk, dcd, gmk, tmk, preA, preT, tdk, deoA, deoD, dut, nudI, gsk, guaD, gpt, hpt, xdhA, xdhB, xdhC, rihC, rutE, ydfG, ndk, nadD, yfbR, umpG, yjjG, ushA, aphA, hscC, rsgA, yjjX, appA, mutT, mazG, rdgB, nudG, nudB, dgt, dosP, rutC, xapA, udp, rutA, rutF, nrdA, nrdB, trxC, trxA, grxB, nrdE, nrdF, grxC, grxD, grxA, fldA, fpr, nrdD, nrdG, fldB, thyA, pyrH, upp, rutB